KBase model GCF_000265465.1, a genome-scale metabolic model of Ornithobacterium rhinotracheale DSM 15997: subsystems with one or two reactions
The model file names no subsystems; reactions are grouped by the subsystem or pathway that their identifiers have in BiGG, VMH, KEGG or MetaCyc, so a group may be only a fragment of its pathway.

Biosynthesis of siderophore group nonribosomal peptides
1. Isochorismate pyruvate-hydrolase (rxn02177_c0), EC 3.3.2.1
   H2O + Isochorismate -> Pyruvate + 2,3-Dihydroxy-2,3-dihydrobenzoate  (cytosol)
   Genes: ORNRH_RS09225

Cysteine Metabolism
1. Sulfate adenyltransferase (rxn09240_c0)
   H2O + ATP + GTP + Sulfate <-> Phosphate + PPi + GDP + H+ + APS  (cytosol)
   Genes: cysN [ORNRH_RS09085] and cysD [ORNRH_RS09080]
2. O3-acetyl-L-serine:thiosulfate 2-amino-2-carboxyethyltransferase (reducing, L-cysteine-forming) (rxn05733_c0), EC 2.5.1.47, 2.5.1.49
   H2S2O3 + O-Acetyl-L-serine + trdrd -> Acetate + H+ + Sulfite + L-Cysteine + trdox  (cytosol)
   Genes: cysK [ORNRH_RS06335]

S-adenosyl-L-methionine cycle I
1. S-ribosylhomocysteine lyase (rxn05958_c0), EC 4.4.1.21
   S-Ribosylhomocysteine -> Homocysteine + 4-5-dihydroxy-2-3-pentanedione  (cytosol)
   Genes: ORNRH_RS09270

superpathway of (Kdo)2-lipid A biosynthesis
1. D-arabinose-5-phosphate aldose-ketose-isomerase (rxn01117_c0), EC 5.3.1.13
   D-Arabinose5-phosphate <-> D-Ribulose5-phosphate  (cytosol)
   Genes: ORNRH_RS11125

(aminomethyl)phosphonate degradation
1. diphosphate phosphohydrolase (rxn00001_c0), EC 3.6.1.1
   H2O + PPi -> 2 Phosphate + H+  (cytosol)
   Genes: ORNRH_RS10195

Methionine Metabolism
1. L-Serine hydro-lyase (adding homocysteine) (rxn00953_c0), EC 4.2.1.22
   L-Serine + Homocysteine <-> H2O + Cystathionine  (cytosol)
   Genes: ORNRH_RS10260

Taurine and hypotaurine metabolism
1. ATP:acetate phosphotransferase (rxn00225_c0), EC 2.7.2.1, 2.7.2.15
   ATP + Acetate <-> ADP + Acetylphosphate  (cytosol)
   Genes: ORNRH_RS11055
2. acetyl-CoA:phosphate acetyltransferase (rxn00173_c0), EC 2.3.1.8
   Phosphate + Acetyl-CoA <-> CoA + Acetylphosphate  (cytosol)
   Genes: pta [ORNRH_RS11060]

Transport, Vacuolar
1. H2Ot5 (rxn05319_c0)
   H2O [cytosol] -> H2O [extracellular space]
2. GLUt2 (rxn05297_c0)
   L-Glutamate [extracellular space] + H+ [extracellular space] <-> L-Glutamate [cytosol] + H+ [cytosol]
   Genes: ORNRH_RS01170

Purine and Pyrimidine Biosynthesis
1. dihydroorotic acid (menaquinone-8) (rxn08336_c0), EC 1.3.3.1
   S-Dihydroorotate + Menaquinone 8 -> Orotate + Menaquinol 8  (cytosol)
   Genes: ORNRH_RS03325

Inorganic Ion Transport and Metabolism
1. iron (II) transport via ABC system (rxn05555_c0)
   H2O [cytosol] + ATP [cytosol] + Fe2+ [extracellular space] -> ADP [cytosol] + Phosphate [cytosol] + H+ [cytosol] + Fe2+ [cytosol]
   Genes: feoB [ORNRH_RS03880]
2. ATP phosphohydrolase (ferric-ion-transporting) (rxn05195_c0), EC 3.6.3.30, 7.2.2.e
   H2O [cytosol] + ATP [cytosol] + fe3 [extracellular space] -> ADP [cytosol] + Phosphate [cytosol] + H+ [cytosol] + fe3 [cytosol]

Transport, Outer Membrane Porin
1. NMN permease (rxn10181_c0)
   Nicotinamide ribonucleotide [extracellular space] <-> Nicotinamide ribonucleotide [cytosol]
   Genes: pnuC [ORNRH_RS03360]
2. Potassium uptake (rxn05206_c0), EC 1.A.1.-.-
   K+ [extracellular space] <-> K+ [cytosol]
   Genes: ORNRH_RS06475 and ORNRH_RS10070 and ORNRH_RS00350

Carbon fixation in photosynthetic organisms
1. Sedoheptulose 1,7-bisphosphate D-glyceraldehyde-3-phosphate-lyase (rxn01334_c0), EC 4.1.2.-, 4.1.2.13
   Sedoheptulose 1,7-bisphosphate <-> Glycerone-phosphate + D-Erythrose4-phosphate  (cytosol)
   Genes: fbaA [ORNRH_RS05610]
2. D-Fructose 6-phosphate:D-glyceraldehyde-3-phosphate glycolaldehyde transferase (rxn00785_c0), EC 2.2.1.1
   D-fructose-6-phosphate + Glyceraldehyde3-phosphate <-> D-Xylulose5-phosphate + D-Erythrose4-phosphate  (cytosol)
   Genes: ORNRH_RS10705 or ORNRH_RS10675

Transport, periplasmatic
1. Uridine permease (rxn05199_c0)
   H+ [extracellular space] + Uridine [extracellular space] <-> H+ [cytosol] + Uridine [cytosol]
   Genes: ORNRH_RS00930

superoxide radicals degradation
1. Superoxide:superoxide oxidoreductase (rxn00206_c0), EC 1.15.1.1
   2 H+ + 2 O2- -> O2 + H2O2  (cytosol)
   Genes: ORNRH_RS04975

Tryptophan metabolism
1. L-Tryptophan decarboxy-lyase (rxn00484_c0), EC 4.1.1.105, 4.1.1.28
   L-Tryptophan + H+ -> CO2 + Tryptamine  (cytosol)
   Genes: ORNRH_RS02590
2. 3-(indol-3-yl)pyruvate carboxy-lyase [(2-indol-3-yl)acetaldehyde-forming] (rxn01450_c0), EC 4.1.1.43, 4.1.1.74
   H+ + Indolepyruvate -> CO2 + Indoleacetaldehyde  (cytosol)
   Genes: ORNRH_RS02590

superpathway of chorismate metabolism
1. GTP 7,8-8,9-dihydrolase (rxn00299_c0), EC 3.5.4.16
   H2O + GTP -> Formate + H+ + 7,8-Dihydroneopterin 3'-triphosphate  (cytosol)
   Genes: folE [ORNRH_RS04825]
2. 1,4-dihydroxy-2-naphthoate octaprenyltransferase (rxn08333_c0), EC 2.5.1.74
   1-4-Dihydroxy-2-naphthoate + Farnesylfarnesylgeraniol -> CO2 + PPi + 2-Demethylmenaquinol 8  (cytosol)

choline-O-sulfate degradation
1. Choline sulfate sulfohydrolase (rxn00756_c0), EC 3.1.6.6
   H2O + Choline sulfate -> Sulfate + H+ + Choline  (cytosol)
   Genes: ORNRH_RS05115

Lysine degradation
1. 6-Amino-2-oxohexanoate cyclation (rxn02916_c0)
   2-Oxo-6-aminocaproate -> H2O + H+ + delta1-Piperideine-2-carboxylate  (cytosol)
2. Butanoyl-CoA:(acceptor) 2,3-oxidoreductase (rxn00868_c0), EC 1.3.1.44, 1.3.8.1
   NADH + H+ + Crotonyl-CoA -> NAD + Butyryl-CoA  (cytosol)
   Genes: ORNRH_RS01260

Nitrogen metabolism
1. carbonate hydro-lyase (carbon-dioxide-forming) (rxn00102_c0), EC 4.2.1.1
   H+ + H2CO3 <-> H2O + CO2  (cytosol)
   Genes: ORNRH_RS03810 and ORNRH_RS03820
2. ammonia:ferricytochrome-c oxidoreductase (rxn03978_c0), EC 1.7.2.2
   2 H2O + NH3 + 6 Cytochrome c3+ <-> 8 H+ + Nitrite + 6 Cytochrome c2+  (cytosol)
   Genes: nrfA [ORNRH_RS10155]

Citric Acid Cycle
1. fumarate reductase (rxn08527_c0), EC 1.3.99.1
   Fumarate + Menaquinol 8 <-> Succinate + Menaquinone 8  (cytosol)
   Genes: ORNRH_RS06285 or (ORNRH_RS06290 and ORNRH_RS06285)
2. fumarate reductase (rxn08528_c0), EC 1.3.99.1
   Fumarate + 2-Demethylmenaquinol 8 <-> Succinate + 2-Demethylmenaquinone 8  (cytosol)
   Genes: ORNRH_RS06285 or (ORNRH_RS06290 and ORNRH_RS06285)

rubber biosynthesis
1. Farnesyl diphosphate:Isopentenyl diphosphate farnesyl cistransferase (rxn03843_c0), EC 2.5.1.-
   Isopentenyldiphosphate + Farnesyldiphosphate -> PPi + H+ + trans,trans,cis-Geranylgeranyl diphosphate  (cytosol)
   Genes: ORNRH_RS03265

Lipids
1. acyl-CoA dehydrogenase (hexadecanoyl-CoA) (rxn05732_c0)
   NADH + H+ + (2E)-Hexadecenoyl-CoA -> NAD + Palmitoyl-CoA  (cytosol)
   Genes: ORNRH_RS01260
2. b-ketoacyl synthetase (n-C14:0) (rxn05744_c0)
   12 NADPH + Acetyl-CoA + 17 H+ + 6 Malonyl-CoA -> 5 H2O + 12 NADP + 7 CoA + 6 CO2 + Myristic acid  (cytosol)

Phenylalanine metabolism
1. L-Phenylalanine:2-oxoglutarate aminotransferase (rxn00493_c0), EC 2.6.1.1, 2.6.1.5, 2.6.1.57
   L-Glutamate + Phenylpyruvate -> 2-Oxoglutarate + L-Phenylalanine  (cytosol)
2. L-phenylalanine carboxy-lyase (phenylethylamine-forming) (rxn00497_c0), EC 4.1.1.28, 4.1.1.53
   L-Phenylalanine + H+ -> CO2 + Phenethylamine  (cytosol)
   Genes: ORNRH_RS02590

ATP biosynthesis
1. F(1)-ATPase (rxn10042_c0), EC 3.6.3.14, 7.1.2.2
   ADP [cytosol] + Phosphate [cytosol] + 4 H+ [extracellular space] <-> H2O [cytosol] + ATP [cytosol] + 3 H+ [cytosol]
   Genes: atpG [ORNRH_RS02065] and atpH [ORNRH_RS02075] and ORNRH_RS07755 and atpA [ORNRH_RS02070] and atpD [ORNRH_RS07750]

D-Alanine metabolism
1. alanine racemase (rxn00283_c0), EC 5.1.1.1
   L-Alanine <-> D-Alanine  (cytosol)
   Genes: alr [ORNRH_RS02975]
2. D-AlanineD-Alanine ligase (ADP-forming) (rxn00851_c0), EC 6.3.2.4
   ATP + 2 D-Alanine -> ADP + Phosphate + H+ + Ala-Ala  (cytosol)

Butanoate metabolism
1. Acetoacetate:CoA ligase (AMP-forming) (rxn00988_c0), EC 6.2.1.16
   ATP + CoA + Acetoacetate -> PPi + AMP + H+ + Acetoacetyl-CoA  (cytosol)
   Genes: ORNRH_RS08385 and ORNRH_RS00525

Pyruvate metabolism
1. (S)-Malate:NADP+ oxidoreductase(oxaloacetate-decarboxylating) (rxn00161_c0), EC 1.1.1.40
   NADP + L-Malate -> NADPH + CO2 + Pyruvate  (cytosol)
   Genes: ORNRH_RS02035
2. ATP:pyruvate,phosphate phosphotransferase (rxn00151_c0), EC 2.7.9.1
   ATP + Phosphate + Pyruvate <-> PPi + AMP + Phosphoenolpyruvate + 2 H+  (cytosol)
   Genes: ppdK [ORNRH_RS00450]

Tyrosine metabolism
1. L-tyrosine carboxy-lyase (tyramine-forming) (rxn00529_c0), EC 4.1.1.25, 4.1.1.28
   H+ + L-Tyrosine -> CO2 + Tyramine  (cytosol)
   Genes: ORNRH_RS02590

aerobic respiration I (cytochrome c)
1. dihydronicotinamide adenine dinucleotide-coenzyme Q reductase (rxn08975_c0), EC 1.6.5.2, 1.6.5.3, 1.6.5.9
   NADH + H+ + Ubiquinone-8 -> NAD + Ubiquinol-8  (cytosol)
   Genes: ORNRH_RS09530
2. fumarate reductase complex (i.e. FRD, involved in anaerobic respiration, repressed in aerobic respiration) (rxn09272_c0), EC 1.3.5.1, 1.3.99.1
   Succinate + Ubiquinone-8 <-> Fumarate + Ubiquinol-8  (cytosol)
   Genes: ORNRH_RS06285 or (ORNRH_RS06290 and ORNRH_RS06285)

Glyoxylate and dicarboxylate metabolism
1. 4-hydroxy-2-oxoglutarate glyoxylate-lyase (pyruvate-forming) (rxn00328_c0), EC 4.1.3.16, 4.1.3.42
   4-Hydroxy-2-oxoglutarate <-> Pyruvate + Glyoxalate  (cytosol)
   Genes: ORNRH_RS03905
2. hydroxypyruvate carboxy-lyase (glycolaldehyde-forming) (rxn01014_c0), EC 4.1.1.40
   CO2 + Glycolaldehyde -> H+ + Hydroxypyruvate  (cytosol)

Transport, extracellular
1. phosphate transport in/out via three Na+ symporter (rxn05313_c0), EC 2.A.58.-.-
   Phosphate [extracellular space] + 3 Na+ [extracellular space] <-> Phosphate [cytosol] + 3 Na+ [cytosol]
   Genes: ORNRH_RS07565
2. calcium transport in/out via proton antiporter (rxn05514_c0), EC 2.A.19.-.-
   Ca2+ [extracellular space] + H+ [cytosol] -> Ca2+ [cytosol] + H+ [extracellular space]

pyruvate fermentation to hexanol (engineered)
1. trans-2-hexenoyl-CoA  reductase (NAD+) (rxn10010_c0), EC 1.3.1.44
   NADH + H+ + (2E)-Hexenoyl-CoA -> NAD + Hexanoyl-CoA  (cytosol)
   Genes: ORNRH_RS01260

pyruvate to cytochrome bo oxidase electron transfer
1. pyruvic (cytochrome b1) dehydrogenase (rxn09167_c0), EC 1.2.2.2, 1.2.5.1
   H2O + Pyruvate + Ubiquinone-8 -> CO2 + Acetate + Ubiquinol-8  (cytosol)
   Genes: ORNRH_RS01575

long-chain fatty acid activation
1. acyl-coenzyme A ligase (rxn09449_c0), EC 6.2.1.3
   ATP + CoA + ocdca -> PPi + AMP + H+ + strcoa  (cytosol)
   Genes: ORNRH_RS08385 and ORNRH_RS00525
2. acyl-coenzyme A ligase (rxn05736_c0), EC 6.2.1.3
   ATP + CoA + Myristic acid -> PPi + AMP + H+ + Myristoyl-CoA  (cytosol)
   Genes: ORNRH_RS08385 and ORNRH_RS00525

Central Metabolism
1. 2-oxoglutarate synthase (rev) (rxn05939_c0), EC 1.2.7.3
   CO2 + H+ + Succinyl-CoA + Reducedferredoxin <-> CoA + 2-Oxoglutarate + Oxidizedferredoxin  (cytosol)
   Genes: ORNRH_RS08595 or ORNRH_RS01410

Carbon fixation pathways in prokaryotes
1. Succinate:(acceptor) oxidoreductase (rxn00288_c0), EC 1.3.99.1
   Fumarate + FADH2 -> FAD + Succinate + H+  (cytosol)
   Genes: ORNRH_RS06290 and ORNRH_RS06285

superpathway of cytosolic glycolysis (plants), pyruvate dehydrogenase and TCA cycle
1. 2-Oxoglutarate dehydrogenase complex (rxn08094_c0), EC 1.2.1.M9, 1.2.4.2, 1.8.1.4
   NAD + CoA + 2-Oxoglutarate <-> NADH + CO2 + Succinyl-CoA  (cytosol)
   Genes: ORNRH_RS06105 or lpdA [ORNRH_RS02505] or odhB [ORNRH_RS06110]

Channel-type facilitator
1. potassium transport out via proton antiport (rxn05596_c0), EC 2.A.37.-.-
   H+ [extracellular space] + K+ [cytosol] <-> H+ [cytosol] + K+ [extracellular space]
   Genes: (ORNRH_RS04620 and ORNRH_RS04615) or ORNRH_RS04610

Nucleotide Metabolism
1. adenylate kinase (Inorganic triphosphate) (rxn10052_c0)
   AMP + Triphosphate <-> ADP + PPi  (cytosol)
   Genes: ORNRH_RS01020

Aminobenzoate degradation
1. 4-Nitrophenyl phosphate phosphohydrolase (rxn02166_c0), EC 3.1.3.1, 3.1.3.2, 3.1.3.41
   H2O + 4-Nitrophenyl phosphate -> Phosphate + PNP  (cytosol)
   Genes: pafA [ORNRH_RS06690]

superpathway of histidine, purine, and pyrimidine biosynthesis
1. (S)-dihydroorotate:quinone oxidoreductase (rxn08335_c0), EC 1.3.3.1, 1.3.5.2
   S-Dihydroorotate + Ubiquinone-8 -> Orotate + Ubiquinol-8  (cytosol)
   Genes: ORNRH_RS03325

sedoheptulose bisphosphate bypass
1. ATP:Sedoheptulose 7-phosphate 1-phosphotransferase (rxn01343_c0), EC 2.7.1.11
   ATP + Sedoheptulose7-phosphate <-> ADP + H+ + Sedoheptulose 1,7-bisphosphate  (cytosol)
   Genes: pfkA [ORNRH_RS00965]

Benzoate degradation
1. 4-Carboxymethylbut-3-en-4-olide enol-lactonohydrolase (rxn02144_c0), EC 3.1.1.24
   H2O + 3-oxoadipate-enol-lactone -> H+ + 3-Oxoadipate  (cytosol)
   Genes: ORNRH_RS04890

Fatty acid activation
1. fatty-acid--CoA ligase (octadecenoate) (rxn09448_c0)
   ATP + CoA + octadecenoate -> PPi + AMP + Octadecenoyl-CoA  (cytosol)
   Genes: ORNRH_RS08385 and ORNRH_RS00525

trehalose biosynthesis I
1. UDPglucose:D-glucose-6-phosphate 1-alpha-D-glucosyltransferase (rxn00605_c0), EC 2.4.1.15
   UDP + Trehalose 6-phosphate -> UDP-glucose + D-glucose-6-phosphate  (cytosol)

Lipid A-core biosynthesis (E. coli K-12)
1. heptosyltransferase I (LPS core synthesis) (rxn08710_c0), EC 2.4.-.-
   3 H+ + kdo2-lipid a + ADP-L-glycero-D-manno-heptose -> ADP + heptosyl-kdo2-lipidA  (cytosol)
2. heptosyltransferase II (LPS core synthesis) (rxn08711_c0), EC 2.-.-.-
   ADP-L-glycero-D-manno-heptose + heptosyl-kdo2-lipidA -> ADP + heptosyl-heptosyl-kdo2-lipidA  (cytosol)

L-lysine biosynthesis I
1. L-Aspartate-4-semialdehyde hydro-lyase (adding pyruvate and cyclizing) (rxn01644_c0), EC 4.2.1.52
   Pyruvate + L-Aspartate4-semialdehyde -> 2 H2O + H+ + Dihydrodipicolinate  (cytosol)

Fatty acid synthesis
1. b-ketoacyl synthetase (n-C16:1) (rxn10036_c0)
   13 NADPH + Acetyl-CoA + 19 H+ + 7 Malonyl-CoA -> 6 H2O + 13 NADP + 8 CoA + 7 CO2 + hexadecenoate  (cytosol)
2. b-ketoacyl synthetase (n-C18:1) (rxn10030_c0)
   15 NADPH + Acetyl-CoA + 22 H+ + 8 Malonyl-CoA -> 7 H2O + 15 NADP + 9 CoA + 8 CO2 + octadecenoate  (cytosol)

Toluene degradation
1. 4-Hydroxybenzaldehyde:NADP+ oxidoreductase (rxn00958_c0), EC 1.2.1.7
   H2O + NADP + p-Hydroxybenzaldehyde -> NADPH + 2 H+ + 4-Hydroxybenzoate  (cytosol)

Valine, leucine, and isoleucine metabolism
1. 3-isopropylmalate dehydrogenase (rxn13022_c0)
   NAD + 2-Isopropylmalate -> NADH + CO2 + 4MOP  (cytosol)

L-proline biosynthesis II (from arginine)
1. L-Citrulline N5-carbamoyldihydrolase (rxn00465_c0), EC 3.5.1.20
   CO2 + NH3 + Ornithine -> H2O + 2 H+ + Citrulline  (cytosol)

Threonine and Lysine Metabolism
1. diaminopimelate dehydrogenase (rxn10484_c0)
   NADPH + NH3 + 2 H+ + tetrahydrodipicolinate -> NADP + meso-2,6-Diaminopimelate  (cytosol)

Fatty Acid Metabolism
1. Fatty acid oxidation (n-C16:1) (rxn10663_c0)
   7 H2O + ATP + 7 NAD + 8 CoA + 6 FAD + hexadecenoate -> 7 NADH + PPi + AMP + 8 Acetyl-CoA + 2 H+ + 6 FADH2  (cytosol)

Teichoic acid biosynthesis
1. trans-hexaprenyltranstransferase (rxn03891_c0), EC 2.5.1.-, 2.5.1.30
   Isopentenyldiphosphate + all-trans-Hexaprenyl diphosphate -> PPi + H+ + all-trans-Heptaprenyl diphosphate  (cytosol)

Synthesis and degradation of ketone bodies
1. acetyl-CoA:acetoacetyl-CoA C-acetyltransferase (thioester-hydrolysing, carboxymethyl-forming) (rxn01454_c0), EC 2.3.3.10, 4.1.3.5
   H2O + Acetyl-CoA + Acetoacetyl-CoA -> CoA + H+ + HMG-CoA  (cytosol)